Organism: Mus musculus
Category: Metabolic

Description:
A triglyceride (TG, triacylglycerol, TAG, or triacylglyceride) is an ester derived from glycerol and three fatty acids. Triglycerides are the main constituents of body fat in humans and other animals, as well as vegetable fat. They are also present in the blood to enable the bidirectional transference of adipose fat and blood glucose from the liver, and are a major component of human skin oils (Wikipedia). De novo biosynthesis of triglycerides is also known as the phosphatidic acid pathway, and it is mainly associated with the liver and adipose tissue. All membrane-localized enzymes are coloured dark green in the image. First, dihydroxyacetone phosphate (or glycerone phosphate) from glycolysis is used by the cytosolic enzyme glycerol-3-phosphate dehydrogenase [NAD(+)] to synthesize sn-glycerol 3-phosphate. Second, the mitochondrial outer membrane enzyme glycerol-3-phosphate acyltransferase esterifies an acyl-group to the sn-1 position of sn-glycerol 3-phosphate to form 1-acyl-sn-glycerol 3-phosphate (lysophosphatidic acid or LPA). The next three steps are localized to the endoplasmic reticulum membrane. The enzyme 1-acyl-sn-glycerol-3-phosphate acyltransferase converts LPA into phosphatidic acid (1,2-diacyl-sn-glycerol 3-phosphate) by esterifying an acyl-group to the sn-2 position of the glycerol backbone. Next, magnesium-dependent phosphatidate phosphatase catalyzes the conversion of phosphatidic acid into diacylglycerol. Last, the enzyme diacylglycerol O-acyltransferase synthesizes triacylglycerol from diacylglycerol and a fatty acyl-CoA.

Reactions:
1. NADH + Dihydroxyacetone phosphate + Hydrogen Ion => NAD + Glycerol 3-phosphate; enzyme: Glycerol-3-phosphate dehydrogenase [NAD(+)], cytoplasmic (Gpd1)
2. Palmityl-CoA + Glycerol 3-phosphate => Coenzyme A + LPA(16:0/0:0); enzyme: Glycerol-3-phosphate acyltransferase 1, mitochondrial (Gpam)
3. Transport: LPA(16:0/0:0) [Mitochondrial Outer Membrane] => LPA(16:0/0:0) [Endoplasmic Reticulum Membrane]
4. Palmityl-CoA + LPA(16:0/0:0) => Coenzyme A + PA(16:0/16:0); enzyme: 1-acyl-sn-glycerol-3-phosphate acyltransferase beta (Agpat2)
5. Water + PA(16:0/16:0) => DG(16:0/16:0/0:0) + Phosphate; enzyme: Phosphatidate phosphatase LPIN1 (Lpin1)
6. alpha-Linolenoyl-CoA + DG(16:0/16:0/0:0) => Coenzyme A + TG(16:0/16:0/18:3(9Z,12Z,15Z))[iso3]; enzyme: Diacylglycerol O-acyltransferase 1 (Dgat1)

Linked pathways:
Glycolysis via Dihydroxyacetone phosphate

Proteins:
Diacylglycerol O-acyltransferase 1 (Dgat1, Q9Z2A7); Glycerol-3-phosphate acyltransferase 1, mitochondrial (Gpam, Q61586); Phosphatidate phosphatase LPIN1 (Lpin1, Q91ZP3); 1-acyl-sn-glycerol-3-phosphate acyltransferase beta (Agpat2, Q8K3K7); Glycerol-3-phosphate dehydrogenase [NAD(+)], cytoplasmic (Gpd1, P13707)

Metabolites:
Coenzyme A; DG(16:0/16:0/0:0); Dihydroxyacetone phosphate; Glycerol 3-phosphate; Hydrogen Ion; LPA(16:0/0:0); NAD; NADH; PA(16:0/16:0); Palmityl-CoA; Phosphate; TG(16:0/16:0/18:3(9Z,12Z,15Z))[iso3]; Water; alpha-Linolenoyl-CoA

Pathway: De Novo Triacylglycerol Biosynthesis TG(16:0/16:0/18:3(9Z,12Z,15Z)) (SMP0065129, PW066139)